# De Novo Triacylglycerol Biosynthesis TG(18:0/18:1(11Z)/22:6(4Z,7Z,10Z,13Z,16Z,19Z)) (SMP0074591, PW075607)

Organism: Bos taurus
Category: Metabolic

## Summary
A triglyceride (TG, triacylglycerol, TAG, or triacylglyceride) is an ester derived from glycerol and three fatty acids. Triglycerides are the main constituents of body fat in humans and other animals, as well as vegetable fat. They are also present in the blood to enable the bidirectional transference of adipose fat and blood glucose from the liver, and are a major component of human skin oils (Wikipedia). De novo biosynthesis of triglycerides is also known as the phosphatidic acid pathway, and it is mainly associated with the liver and adipose tissue. All membrane-localized enzymes are coloured dark green in the image. First, dihydroxyacetone phosphate (or glycerone phosphate) from glycolysis is used by the cytosolic enzyme glycerol-3-phosphate dehydrogenase [NAD(+)] to synthesize sn-glycerol 3-phosphate. Second, the mitochondrial outer membrane enzyme glycerol-3-phosphate acyltransferase esterifies an acyl-group to the sn-1 position of sn-glycerol 3-phosphate to form 1-acyl-sn-glycerol 3-phosphate (lysophosphatidic acid or LPA). The next three steps are localized to the endoplasmic reticulum membrane. The enzyme 1-acyl-sn-glycerol-3-phosphate acyltransferase converts LPA into phosphatidic acid (1,2-diacyl-sn-glycerol 3-phosphate) by esterifying an acyl-group to the sn-2 position of the glycerol backbone. Next, magnesium-dependent phosphatidate phosphatase catalyzes the conversion of phosphatidic acid into diacylglycerol. Last, the enzyme diacylglycerol O-acyltransferase synthesizes triacylglycerol from diacylglycerol and a fatty acyl-CoA.

## Proteins
Glycerol-3-phosphate dehydrogenase [NAD(+)], cytoplasmic (GPD1, Q5EA88); Dihydroxyacetone phosphate acyltransferase (GNPAT, A4IF87); Lipin 1 (LPIN1, E1BPE8); Diacylglycerol O-acyltransferase 1 (DGAT1, Q8MK44); 1-acyl-sn-glycerol-3-phosphate acyltransferase alpha (AGPAT1, Q95JH2)

## Metabolites
Coenzyme A; DG(18:0/18:1(11Z)/0:0); Dihydroxyacetone phosphate; Docosahexaenoyl-CoA; Glycerol 3-phosphate; Hydrogen Ion; LPA(18:0/0:0); NAD; NADH; PA(18:0/18:1(11Z)); Phosphate; Stearoyl-CoA; TG(18:0/18:1(11Z)/22:6(4Z,7Z,10Z,13Z,16Z,19Z)); Water; cis-Vaccenoyl-CoA

## Reactions and transport
1. NADH + Dihydroxyacetone phosphate + Hydrogen Ion => NAD + Glycerol 3-phosphate; catalysed by Glycerol-3-phosphate dehydrogenase [NAD(+)], cytoplasmic (GPD1)
2. Stearoyl-CoA + Glycerol 3-phosphate => Coenzyme A + LPA(18:0/0:0); catalysed by Dihydroxyacetone phosphate acyltransferase (GNPAT)
3. Transport: LPA(18:0/0:0) [Mitochondrial Outer Membrane] => LPA(18:0/0:0) [Endoplasmic Reticulum Membrane]
4. LPA(18:0/0:0) + cis-Vaccenoyl-CoA => Coenzyme A + PA(18:0/18:1(11Z)); catalysed by 1-acyl-sn-glycerol-3-phosphate acyltransferase alpha (AGPAT1)
5. Water + PA(18:0/18:1(11Z)) => DG(18:0/18:1(11Z)/0:0) + Phosphate; catalysed by Lipin 1 (LPIN1)
6. Docosahexaenoyl-CoA + DG(18:0/18:1(11Z)/0:0) => Coenzyme A + TG(18:0/18:1(11Z)/22:6(4Z,7Z,10Z,13Z,16Z,19Z)); catalysed by Diacylglycerol O-acyltransferase 1 (DGAT1)

## Linked pathways
Glycolysis via Dihydroxyacetone phosphate